Organism: Homo sapiens
Category: Metabolite Pathway / Metabolic

Description
A triglyceride (TG, triacylglycerol, TAG, or triacylglyceride) is an ester derived from glycerol and three fatty acids. Triglycerides are the main constituents of body fat in humans and other animals, as well as vegetable fat. They are also present in the blood to enable the bidirectional transference of adipose fat and blood glucose from the liver, and are a major component of human skin oils. (Wikipedia) De novo biosynthesis of triglycerides is also known as the phosphatidic acid pathway, and it is mainly associated with the liver and adipose tissue. All membrane-localized enzymes are coloured dark green in the image. First, dihydroxyacetone phosphate (or glycerone phosphate) from glycolysis is used by the cytosolic enzyme glycerol-3-phosphate dehydrogenase [NAD(+)] to synthesize sn-glycerol 3-phosphate. Second, the mitochondrial outer membrane enzyme glycerol-3-phosphate acyltransferase esterifies an acyl-group to the sn-1 position of sn-glycerol 3-phosphate to form 1-acyl-sn-glycerol 3-phosphate (lysophosphatidic acid or LPA). The next three steps are localized to the endoplasmic reticulum membrane. The enzyme 1-acyl-sn-glycerol-3-phosphate acyltransferase converts LPA into phosphatidic acid (1,2-diacyl-sn-glycerol 3-phosphate) by esterifying an acyl-group to the sn-2 position of the glycerol backbone. Next, magnesium-dependent phosphatidate phosphatase catalyzes the conversion of phosphatidic acid into diacylglycerol. Last, the enzyme diacylglycerol O-acyltransferase synthesizes triacylglycerol from diacylglycerol and a fatty acyl-CoA.

Proteins
1-acyl-sn-glycerol-3-phosphate acyltransferase alpha (AGPAT1, Q99943); Diacylglycerol O-acyltransferase 1 (DGAT1, O75907); Glycerol-3-phosphate acyltransferase 1, mitochondrial (GPAM, Q9HCL2); Glycerol-3-phosphate dehydrogenase [NAD(+)], cytoplasmic (GPD1, P21695); Phosphatidate phosphatase LPIN1 (LPIN1, Q14693)

Metabolites
Coenzyme A; DG(16:0/18:1(9Z)/0:0); Dihydroxyacetone phosphate; Glycerol 3-phosphate; Hydrogen Ion; LPA(16:0/0:0); NAD; NADH; Oleoyl-CoA; Osbondoyl-CoA; PA(16:0/18:1(9Z)); Palmityl-CoA; Phosphate; TG(16:0/18:1(9Z)/22:5(4Z,7Z,10Z,13Z,16Z)); Water

Reactions
1. NADH + Dihydroxyacetone phosphate + Hydrogen Ion => NAD + Glycerol 3-phosphate; catalyst: Glycerol-3-phosphate dehydrogenase [NAD(+)], cytoplasmic (GPD1)
2. Palmityl-CoA + Glycerol 3-phosphate => Coenzyme A + LPA(16:0/0:0); catalyst: Glycerol-3-phosphate acyltransferase 1, mitochondrial (GPAM)
3. Oleoyl-CoA + LPA(16:0/0:0) => Coenzyme A + PA(16:0/18:1(9Z)); catalyst: 1-acyl-sn-glycerol-3-phosphate acyltransferase alpha (AGPAT1)
4. PA(16:0/18:1(9Z)) + Water => DG(16:0/18:1(9Z)/0:0) + Phosphate; catalyst: Phosphatidate phosphatase LPIN1 (LPIN1)
5. Osbondoyl-CoA + DG(16:0/18:1(9Z)/0:0) => Coenzyme A + TG(16:0/18:1(9Z)/22:5(4Z,7Z,10Z,13Z,16Z)); catalyst: Diacylglycerol O-acyltransferase 1 (DGAT1)

Linked pathways
Glycolysis via Dihydroxyacetone phosphate

References
PMID 18238778, PMID 21873652, PMID 16214399, PMID 8944226, PMID 24549054, PMID 7772607, PMID 14702039, PMID 17974005

Pathway: De Novo Triacylglycerol Biosynthesis TG(16:0/18:1(9Z)/22:5(4Z,7Z,10Z,13Z,16Z)) (SMP0017845, PW018720)